Pathway: Biosynthesis of secondary metabolites - Pyrococcus sp. NA2 (part 1 of 2)
KEGG pathway pyn01110
Organism: Pyrococcus sp. NA2 (Prokaryotes > Archaea > Methanobacteriota > Pyrococcus)
Projected from a reference pathway through KEGG orthologs, so not all of it need apply to this organism.
Class: Pathway map

C5 isoprenoid biosynthesis, mevalonate pathway, archaea (module M00849, complete in this genome):
(1) Acetyl-CoA <=> Acetoacetyl-CoA. 2 Acetyl-CoA <=> CoA + Acetoacetyl-CoA (R00238, EC 2.3.1.9). Catalysed by acetyl-CoA C-acetyltransferase: PNA2_1290.
(2) Acetoacetyl-CoA + Acetyl-CoA <=> (S)-3-Hydroxy-3-methylglutaryl-CoA. (S)-3-Hydroxy-3-methylglutaryl-CoA + CoA <=> Acetyl-CoA + H2O + Acetoacetyl-CoA (R01978, EC 2.3.3.10). Catalysed by hydroxymethylglutaryl-CoA synthase: PNA2_1291.
(3) (S)-3-Hydroxy-3-methylglutaryl-CoA <=> (R)-Mevalonate. (R)-Mevalonate + CoA + 2 NADP+ <=> (S)-3-Hydroxy-3-methylglutaryl-CoA + 2 NADPH + 2 H+ (R02082, EC 1.1.1.34). Catalysed by hydroxymethylglutaryl-CoA reductase (NADPH): PNA2_0404.
(4) (R)-Mevalonate <=> (R)-5-Phosphomevalonate. ATP + (R)-Mevalonate <=> ADP + (R)-5-Phosphomevalonate (R02245, EC 2.7.1.36). Catalysed by mevalonate kinase: PNA2_0207.
(5) (R)-5-Phosphomevalonate <=> trans-Anhydromevalonate 5-phosphate. (R)-5-Phosphomevalonate <=> trans-Anhydromevalonate 5-phosphate + H2O (R12894, EC 4.2.1.182). Catalysed by phosphomecalonate degydratase small subunit: PNA2_0962; phosphomecalonate degydratase large subunit: PNA2_0963.
(6) trans-Anhydromevalonate 5-phosphate <=> Isopentenyl phosphate. trans-Anhydromevalonate 5-phosphate <=> Isopentenyl phosphate + CO2 (R12895, EC 4.1.1.126). Catalysed by flavin prenyltransferase: PNA2_1538; anhydromevalonate phosphate decarboxylase: PNA2_1640.
(7) From the product of step 3: (R)-Mevalonate <=> (R)-Mevalonate 3-phosphate. Reaction R10779. No gene is listed for this step.
(8) (R)-Mevalonate 3-phosphate <=> (R)-Mevalonate 3,5-bisphosphate. Reaction R10780. No gene is listed for this step.
(9) (R)-Mevalonate 3,5-bisphosphate <=> Isopentenyl phosphate. Reaction R10781. No gene is listed for this step.
(10) Isopentenyl phosphate <=> Isopentenyl diphosphate. ATP + Isopentenyl phosphate <=> ADP + Isopentenyl diphosphate (R10093, EC 2.7.4.26). Catalysed by isopentenyl phosphate kinase: PNA2_0206.
(11) Isopentenyl diphosphate <=> Dimethylallyl diphosphate (R01123, EC 5.3.3.2). Catalysed by isopentenyl-diphosphate Delta-isomerase: PNA2_1744.

Shikimate pathway, phosphoenolpyruvate + erythrose-4P => chorismate (module M00022, complete in this genome):
(1) Phosphoenolpyruvate + D-Erythrose 4-phosphate <=> 2-Dehydro-3-deoxy-D-arabino-heptonate 7-phosphate. Phosphoenolpyruvate + D-Erythrose 4-phosphate + H2O <=> 2-Dehydro-3-deoxy-D-arabino-heptonate 7-phosphate + Orthophosphate (R01826, EC 2.5.1.54). Catalysed by 3-deoxy-7-phosphoheptulonate synthase: PNA2_0321.
(2) 2-Dehydro-3-deoxy-D-arabino-heptonate 7-phosphate <=> 3-Dehydroquinate. 2-Dehydro-3-deoxy-D-arabino-heptonate 7-phosphate <=> 3-Dehydroquinate + Orthophosphate (R03083, EC 4.2.3.4). Catalysed by 3-dehydroquinate synthase: PNA2_0320.
(3) 3-Dehydroquinate <=> 3-Dehydroshikimate. 3-Dehydroquinate <=> 3-Dehydroshikimate + H2O (R03084, EC 4.2.1.10). Catalysed by 3-dehydroquinate dehydratase I: PNA2_0319.
(4) 3-Dehydroshikimate <=> Shikimate. Shikimate + NADP+ <=> 3-Dehydroshikimate + NADPH + H+ (R02413, EC 1.1.1.25). Catalysed by shikimate dehydrogenase: PNA2_0318.
(5) Shikimate <=> Shikimate 3-phosphate. ATP + Shikimate <=> ADP + Shikimate 3-phosphate (R02412, EC 2.7.1.71). Catalysed by shikimate kinase: PNA2_0317.
(6) Shikimate 3-phosphate <=> 5-O-(1-Carboxyvinyl)-3-phosphoshikimate. Phosphoenolpyruvate + Shikimate 3-phosphate <=> Orthophosphate + 5-O-(1-Carboxyvinyl)-3-phosphoshikimate (R03460, EC 2.5.1.19). Catalysed by 3-phosphoshikimate 1-carboxyvinyltransferase: PNA2_0312.
(7) 5-O-(1-Carboxyvinyl)-3-phosphoshikimate <=> Chorismate. 5-O-(1-Carboxyvinyl)-3-phosphoshikimate <=> Chorismate + Orthophosphate (R01714, EC 4.2.3.5). Catalysed by chorismate synthase: PNA2_0310.

Tryptophan biosynthesis, chorismate => tryptophan (module M00023, complete in this genome):
(1) Chorismate <=> Anthranilate. Chorismate + Ammonia <=> Anthranilate + Pyruvate + H2O (R00985, EC 4.1.3.27). Catalysed by anthranilate synthase component I: PNA2_0306; anthranilate synthase component II: PNA2_0307. Alternatively: Chorismate + L-Glutamine <=> Anthranilate + Pyruvate + L-Glutamate (R00986, EC 4.1.3.27). Catalysed by anthranilate synthase component I: PNA2_0306; anthranilate synthase component II: PNA2_0307.
(2) Anthranilate <=> N-(5-Phospho-D-ribosyl)anthranilate. N-(5-Phospho-D-ribosyl)anthranilate + Diphosphate <=> Anthranilate + 5-Phospho-alpha-D-ribose 1-diphosphate (R01073, EC 2.4.2.18). Catalysed by anthranilate phosphoribosyltransferase: PNA2_0305.
(3) N-(5-Phospho-D-ribosyl)anthranilate <=> 1-(2-Carboxyphenylamino)-1-deoxy-D-ribulose 5-phosphate (R03509, EC 5.3.1.24). Catalysed by phosphoribosylanthranilate isomerase: PNA2_0308.
(4) 1-(2-Carboxyphenylamino)-1-deoxy-D-ribulose 5-phosphate <=> Indoleglycerol phosphate. 1-(2-Carboxyphenylamino)-1-deoxy-D-ribulose 5-phosphate <=> Indoleglycerol phosphate + CO2 + H2O (R03508, EC 4.1.1.48). Catalysed by indole-3-glycerol phosphate synthase: PNA2_0304.
(5) Indoleglycerol phosphate <=> L-Tryptophan. L-Serine + Indoleglycerol phosphate <=> L-Tryptophan + D-Glyceraldehyde 3-phosphate + H2O (R02722, EC 4.2.1.20). Catalysed by tryptophan synthase alpha chain: PNA2_0311; tryptophan synthase beta chain: PNA2_0309; tryptophan synthase beta chain: PNA2_0169.

Threonine biosynthesis, aspartate => homoserine => threonine (module M00018, complete in this genome):
(1) L-Aspartate <=> 4-Phospho-L-aspartate. ATP + L-Aspartate <=> ADP + 4-Phospho-L-aspartate (R00480, EC 2.7.2.4). Catalysed by aspartate kinase: PNA2_1710, PNA2_1711.
(2) 4-Phospho-L-aspartate <=> L-Aspartate 4-semialdehyde. L-Aspartate 4-semialdehyde + Orthophosphate + NADP+ <=> 4-Phospho-L-aspartate + NADPH + H+ (R02291, EC 1.2.1.11). Catalysed by aspartate-semialdehyde dehydrogenase: PNA2_1707.
(3) L-Aspartate 4-semialdehyde <=> L-Homoserine. L-Homoserine + NAD+ <=> L-Aspartate 4-semialdehyde + NADH + H+ (R01773, EC 1.1.1.3). Catalysed by homoserine dehydrogenase: PNA2_1488. Alternatively: L-Homoserine + NADP+ <=> L-Aspartate 4-semialdehyde + NADPH + H+ (R01775, EC 1.1.1.3). Catalysed by homoserine dehydrogenase: PNA2_1488.
(4) L-Homoserine <=> O-Phospho-L-homoserine. ATP + L-Homoserine <=> ADP + O-Phospho-L-homoserine (R01771, EC 2.7.1.39). Catalysed by homoserine kinase: PNA2_1709.
(5) O-Phospho-L-homoserine <=> L-Threonine. O-Phospho-L-homoserine + H2O <=> L-Threonine + Orthophosphate (R01466, EC 4.2.3.1). Catalysed by threonine synthase: PNA2_0213, PNA2_1708, PNA2_1982.

Leucine biosynthesis, 2-oxoisovalerate => 2-oxoisocaproate (module M00432, complete in this genome):
(1) 3-Methyl-2-oxobutanoic acid + Acetyl-CoA <=> alpha-Isopropylmalate. alpha-Isopropylmalate + CoA <=> Acetyl-CoA + 3-Methyl-2-oxobutanoic acid + H2O (R01213, EC 2.3.3.13). Catalysed by 2-isopropylmalate synthase: PNA2_1340.
(2) alpha-Isopropylmalate <=> (2R,3S)-3-Isopropylmalate. alpha-Isopropylmalate <=> 2-Isopropylmaleate + H2O (R03968, EC 4.2.1.33). Catalysed by 3-isopropylmalate/(R)-2-methylmalate dehydratase large subunit: PNA2_0333, PNA2_1343; 3-isopropylmalate/(R)-2-methylmalate dehydratase small subunit: PNA2_0332, PNA2_1342. Then: (2R,3S)-3-Isopropylmalate <=> 2-Isopropylmaleate + H2O (R04001, EC 4.2.1.33). Catalysed by 3-isopropylmalate/(R)-2-methylmalate dehydratase large subunit: PNA2_0333, PNA2_1343; 3-isopropylmalate/(R)-2-methylmalate dehydratase small subunit: PNA2_0332, PNA2_1342.
(3) (2R,3S)-3-Isopropylmalate => 4-Methyl-2-oxopentanoate. (2R,3S)-3-Isopropylmalate + NAD+ <=> (2S)-2-Isopropyl-3-oxosuccinate + NADH + H+ (R04426, EC 1.1.1.85). Catalysed by 3-isopropylmalate dehydrogenase: PNA2_1341. Then: 4-Methyl-2-oxopentanoate + CO2 <=> (2S)-2-Isopropyl-3-oxosuccinate (R01652). Non-enzymatic.

C10-C20 isoprenoid biosynthesis, bacteria (module M00364, complete in this genome):
(1) Dimethylallyl diphosphate + Isopentenyl diphosphate <=> Geranyl diphosphate. Dimethylallyl diphosphate + Isopentenyl diphosphate <=> Diphosphate + Geranyl diphosphate (R01658, EC 2.5.1.1). Catalysed by geranylgeranyl diphosphate synthase, type I: PNA2_1486.
(2) Geranyl diphosphate + Isopentenyl diphosphate <=> trans,trans-Farnesyl diphosphate. Geranyl diphosphate + Isopentenyl diphosphate <=> Diphosphate + trans,trans-Farnesyl diphosphate (R02003, EC 2.5.1.10). Catalysed by geranylgeranyl diphosphate synthase, type I: PNA2_1486.
(3) trans,trans-Farnesyl diphosphate + Isopentenyl diphosphate <=> Geranylgeranyl diphosphate. trans,trans-Farnesyl diphosphate + Isopentenyl diphosphate <=> Diphosphate + Geranylgeranyl diphosphate (R02061, EC 2.5.1.29). Catalysed by geranylgeranyl diphosphate synthase, type I: PNA2_1486.

Valine/isoleucine biosynthesis, pyruvate => valine / 2-oxobutanoate => isoleucine (module M00019, partly present):
(1) Pyruvate <=> (S)-2-Acetolactate. (S)-2-Acetolactate + CO2 <=> 2 Pyruvate (R00226, EC 2.2.1.6). Catalysed by acetolactate synthase I/II/III large subunit: PNA2_1346.
(2) (S)-2-Acetolactate <=> 3-Hydroxy-3-methyl-2-oxobutanoic acid (R05071, EC 1.1.1.86). Catalysed by ketol-acid reductoisomerase: PNA2_1345.
(3) 3-Hydroxy-3-methyl-2-oxobutanoic acid <=> (R)-2,3-Dihydroxy-3-methylbutanoate. (R)-2,3-Dihydroxy-3-methylbutanoate + NADP+ <=> 3-Hydroxy-3-methyl-2-oxobutanoic acid + NADPH + H+ (R04440, EC 1.1.1.86). Catalysed by ketol-acid reductoisomerase: PNA2_1345.
  Alternative to steps 2-3: (S)-2-Acetolactate => (R)-2,3-Dihydroxy-3-methylbutanoate. (R)-2,3-Dihydroxy-3-methylbutanoate + NADP+ <=> (S)-2-Acetolactate + NADPH + H+ (R04439, EC 1.1.1.86). Catalysed by ketol-acid reductoisomerase: PNA2_1345.
(4) (R)-2,3-Dihydroxy-3-methylbutanoate <=> 3-Methyl-2-oxobutanoic acid. (R)-2,3-Dihydroxy-3-methylbutanoate <=> 3-Methyl-2-oxobutanoic acid + H2O (R04441, EC 4.2.1.9). Catalysed by dihydroxy-acid dehydratase: PNA2_1339.
(5) 3-Methyl-2-oxobutanoic acid <=> L-Valine. Reaction R01214. No gene is listed for this step.
(6) New starting compound: 2-Oxobutanoate <=> (S)-2-Aceto-2-hydroxybutanoate. Pyruvate + 2-Oxobutanoate <=> (S)-2-Aceto-2-hydroxybutanoate + CO2 (R08648, EC 2.2.1.6). Catalysed by acetolactate synthase I/II/III large subunit: PNA2_1346.
(7) (S)-2-Aceto-2-hydroxybutanoate <=> (R)-3-Hydroxy-3-methyl-2-oxopentanoate (R05069, EC 1.1.1.86). Catalysed by ketol-acid reductoisomerase: PNA2_1345.
(8) (R)-3-Hydroxy-3-methyl-2-oxopentanoate <=> (R)-2,3-Dihydroxy-3-methylpentanoate. (R)-2,3-Dihydroxy-3-methylpentanoate + NADP+ <=> (R)-3-Hydroxy-3-methyl-2-oxopentanoate + NADPH + H+ (R05068, EC 1.1.1.86). Catalysed by ketol-acid reductoisomerase: PNA2_1345.
(9) (R)-2,3-Dihydroxy-3-methylpentanoate <=> (S)-3-Methyl-2-oxopentanoic acid. (R)-2,3-Dihydroxy-3-methylpentanoate <=> (S)-3-Methyl-2-oxopentanoic acid + H2O (R05070, EC 4.2.1.9). Catalysed by dihydroxy-acid dehydratase: PNA2_1339.
(10) (S)-3-Methyl-2-oxopentanoic acid <=> L-Isoleucine. Reaction R02199. No gene is listed for this step.

Riboflavin biosynthesis, plants and bacteria, GTP => riboflavin/FMN/FAD (module M00125, partly present):
(1) GTP <=> 2,5-Diamino-6-(5-phospho-D-ribosylamino)pyrimidin-4(3H)-one. GTP + 4 H2O <=> Formate + 2,5-Diamino-6-(5-phospho-D-ribosylamino)pyrimidin-4(3H)-one + 2 Orthophosphate (R00425, EC 3.5.4.25). Catalysed by 3,4-dihydroxy 2-butanone 4-phosphate synthase / GTP cyclohydrolase II: PNA2_0243.
(2) 2,5-Diamino-6-(5-phospho-D-ribosylamino)pyrimidin-4(3H)-one <=> 5-Amino-6-(5'-phosphoribosylamino)uracil. 2,5-Diamino-6-(5-phospho-D-ribosylamino)pyrimidin-4(3H)-one + H2O <=> 5-Amino-6-(5'-phosphoribosylamino)uracil + Ammonia (R03459, EC 3.5.4.26). Catalysed by diaminohydroxyphosphoribosylaminopyrimidine deaminase / 5-amino-6-(5-phosphoribosylamino)uracil reductase: PNA2_0245.
(3) 5-Amino-6-(5'-phosphoribosylamino)uracil <=> 5-Amino-6-(5'-phospho-D-ribitylamino)uracil. 5-Amino-6-(5'-phospho-D-ribitylamino)uracil + NADP+ <=> 5-Amino-6-(5'-phosphoribosylamino)uracil + NADPH + H+ (R03458, EC 1.1.1.193). Catalysed by diaminohydroxyphosphoribosylaminopyrimidine deaminase / 5-amino-6-(5-phosphoribosylamino)uracil reductase: PNA2_0245.
(4) 5-Amino-6-(5'-phospho-D-ribitylamino)uracil <=> 5-Amino-6-(1-D-ribitylamino)uracil. Reaction R07280. No gene is listed for this step.
(5) New starting compound: D-Ribulose 5-phosphate <=> L-3,4-Dihydroxybutan-2-one 4-phosphate. D-Ribulose 5-phosphate <=> L-3,4-Dihydroxybutan-2-one 4-phosphate + Formate (R07281, EC 4.1.99.12). Catalysed by 3,4-dihydroxy 2-butanone 4-phosphate synthase / GTP cyclohydrolase II: PNA2_0243.
(6) 5-Amino-6-(1-D-ribitylamino)uracil + L-3,4-Dihydroxybutan-2-one 4-phosphate <=> 6,7-Dimethyl-8-(D-ribityl)lumazine. 5-Amino-6-(1-D-ribitylamino)uracil + L-3,4-Dihydroxybutan-2-one 4-phosphate <=> 6,7-Dimethyl-8-(D-ribityl)lumazine + 2 H2O + Orthophosphate (R04457, EC 2.5.1.78). Catalysed by 6,7-dimethyl-8-ribityllumazine synthase: PNA2_0241.
(7) 6,7-Dimethyl-8-(D-ribityl)lumazine <=> Riboflavin. 2 6,7-Dimethyl-8-(D-ribityl)lumazine <=> Riboflavin + 5-Amino-6-(1-D-ribitylamino)uracil (R00066, EC 2.5.1.9). Catalysed by riboflavin synthase: PNA2_0244.
(8) Riboflavin <=> FMN. Reaction R00549. No gene is listed for this step.
(9) FMN <=> FAD. ATP + FMN <=> Diphosphate + FAD (R00161, EC 2.7.7.2). Catalysed by FAD synthetase: PNA2_1376.

Ornithine-ammonia cycle (module M00978, partly present):
(1) Ammonia <=> L-Glutamine. ATP + L-Glutamate + Ammonia <=> ADP + Orthophosphate + L-Glutamine (R00253, EC 6.3.1.2). Catalysed by glutamine synthetase: PNA2_0970.
(2) L-Glutamine <=> Carbamoyl phosphate. 2 ATP + L-Glutamine + HCO3- + H2O <=> 2 ADP + Orthophosphate + L-Glutamate + Carbamoyl phosphate (R00575, EC 6.3.5.5). Catalysed by carbamoyl-phosphate synthase large subunit: PNA2_0497; carbamoyl-phosphate synthase small subunit: PNA2_0496.
(3) Carbamoyl phosphate <=> L-Citrulline. Carbamoyl phosphate + L-Ornithine <=> Orthophosphate + L-Citrulline (R01398, EC 2.1.3.3). Catalysed by ornithine carbamoyltransferase: PNA2_1370.
(4) L-Citrulline <=> N-(L-Arginino)succinate. ATP + L-Citrulline + L-Aspartate <=> AMP + Diphosphate + N-(L-Arginino)succinate (R01954, EC 6.3.4.5). Catalysed by argininosuccinate synthase: PNA2_0494.
(5) N-(L-Arginino)succinate <=> L-Arginine. N-(L-Arginino)succinate <=> Fumarate + L-Arginine (R01086, EC 4.3.2.1). Catalysed by argininosuccinate lyase: PNA2_0495.
(6) L-Arginine <=> CO2 + Ammonia. Reaction R13308. No gene is listed for this step.

Further reactions:
  3-(Imidazol-4-yl)-2-oxopropyl phosphate <=> L-Histidinol phosphate. L-Histidinol phosphate + 2-Oxoglutarate <=> 3-(Imidazol-4-yl)-2-oxopropyl phosphate + L-Glutamate (R03243, EC 2.6.1.9). Catalysed by histidinol-phosphate aminotransferase: PNA2_0999.
  L-Glutamate <=> L-Glutamyl-tRNA(Glu). tRNA(Glu) + L-Glutamate + ATP <=> L-Glutamyl-tRNA(Glu) + Diphosphate + AMP (R05578, EC 6.1.1.17). Catalysed by glutamyl-tRNA synthetase: PNA2_0278.
  D-Ribulose 1,5-bisphosphate <=> 2-Phosphoglycolate + 3-Phospho-D-glycerate. D-Ribulose 1,5-bisphosphate + Oxygen <=> 3-Phospho-D-glycerate + 2-Phosphoglycolate (R03140, EC 4.1.1.39). Catalysed by ribulose-bisphosphate carboxylase large chain: PNA2_1620.
  2-Phosphoglycolate <=> Glycolate. 2-Phosphoglycolate + H2O <=> Glycolate + Orthophosphate (R01334, EC 3.1.3.18). Catalysed by phosphoglycolate phosphatase: PNA2_0012.
  Glyoxylate + L-Glutamate <=> 2-Oxoglutarate + Glycine. Glycine + 2-Oxoglutarate <=> Glyoxylate + L-Glutamate (R00372, EC 2.6.1.-). Catalysed by 2-aminoadipate transaminase: PNA2_0723; glyoxylate aminotransferase: PNA2_1901.
  Glycine <=> L-Serine. 5,10-Methylenetetrahydrofolate + Glycine + H2O <=> Tetrahydrofolate + L-Serine (R00945, EC 2.1.2.1). Catalysed by glycine hydroxymethyltransferase: PNA2_0242.
  Hydroxypyruvate <=> D-Glycerate. D-Glycerate + NAD+ <=> Hydroxypyruvate + NADH + H+ (R01388, EC 1.1.1.26). Catalysed by glyoxylate reductase: PNA2_1149, PNA2_1212.
  Glycine <=> Ammonia. Glycine + Tetrahydrofolate + NAD+ <=> 5,10-Methylenetetrahydrofolate + Ammonia + CO2 + NADH + H+ (R01221, EC 1.4.1.27). Catalysed by glycine cleavage system P protein (glycine dehydrogenase) subunit 1: PNA2_0819; glycine cleavage system P protein (glycine dehydrogenase) subunit 2: PNA2_0820; glycine cleavage system T protein (aminomethyltransferase): PNA2_1772; glycine cleavage system H protein: PNA2_1896.
  4-Hydroxy-3-polyprenylbenzoate <=> 2-Polyprenylphenol. 2-Polyprenylphenol + CO2 <=> 4-Hydroxy-3-polyprenylbenzoate (R04985, EC 4.1.1.98). Catalysed by flavin prenyltransferase: PNA2_1538.
  D-Fructose 6-phosphate <=> D-Mannose 6-phosphate. D-Mannose 6-phosphate <=> D-Fructose 6-phosphate (R00772, EC 5.3.1.8). Catalysed by mannose-1-phosphate guanylyltransferase / mannose-6-phosphate isomerase: PNA2_1456.
  D-Mannose 6-phosphate <=> D-Mannose 1-phosphate (R01818, EC 5.4.2.8). Catalysed by phosphomannomutase / phosphoglucomutase: PNA2_1458.
  D-Mannose 1-phosphate <=> GDP-mannose. GTP + D-Mannose 1-phosphate <=> Diphosphate + GDP-mannose (R00885, EC 2.7.7.13). Catalysed by mannose-1-phosphate guanylyltransferase: PNA2_0291, PNA2_1545; mannose-1-phosphate guanylyltransferase / mannose-6-phosphate isomerase: PNA2_1456.
  Indoleglycerol phosphate <=> Indole. Indoleglycerol phosphate <=> Indole + D-Glyceraldehyde 3-phosphate (R02340, EC 4.2.1.20). Catalysed by tryptophan synthase alpha chain: PNA2_0311; tryptophan synthase beta chain: PNA2_0309; tryptophan synthase beta chain: PNA2_0169.
  L-Methionine <=> S-Adenosyl-L-methionine. Orthophosphate + Diphosphate + S-Adenosyl-L-methionine <=> ATP + L-Methionine + H2O (R00177, EC 2.5.1.6). Catalysed by S-adenosylmethionine synthetase: PNA2_0422.
  Acetyl-CoA + Oxaloacetate <=> Citrate. Citrate + CoA <=> Acetyl-CoA + H2O + Oxaloacetate (R00351, EC 2.3.3.1, 2.3.3.5). Catalysed by citrate synthase: PNA2_1609.
  Citrate <=> cis-Aconitate. Citrate <=> cis-Aconitate + H2O (R01325, EC 4.2.1.3). Catalysed by aconitate hydratase: PNA2_1607.
  cis-Aconitate <=> Isocitrate. Isocitrate <=> cis-Aconitate + H2O (R01900, EC 4.2.1.3). Catalysed by aconitate hydratase: PNA2_1607.
  ADP-glucose <=> Amylose. ADP-glucose + Amylose <=> ADP + Amylose (R02421, EC 2.4.1.242). Catalysed by glycogen synthase: PNA2_0609.
  Amylose <=> Starch (R02110, EC 2.4.1.18). Catalysed by 1,4-alpha-glucan branching enzyme: PNA2_1970.
  3-Methyl-2-oxobutanoic acid <=> 2-Dehydropantoate. 5,10-Methylenetetrahydrofolate + 3-Methyl-2-oxobutanoic acid + H2O <=> Tetrahydrofolate + 2-Dehydropantoate (R01226, EC 2.1.2.11). Catalysed by 3-methyl-2-oxobutanoate hydroxymethyltransferase: PNA2_1632.
  2-Dehydropantoate <=> (R)-Pantoate. (R)-Pantoate + NADP+ <=> 2-Dehydropantoate + NADPH + H+ (R02472, EC 1.1.1.169). Catalysed by 2-dehydropantoate 2-reductase: PNA2_1972.
  L-Aspartate <=> beta-Alanine. L-Aspartate <=> beta-Alanine + CO2 (R00489, EC 4.1.1.11). Catalysed by tyrosine decarboxylase / aspartate 1-decarboxylase: PNA2_1618.
  D-Glucose 1-phosphate <=> dTDP-glucose. dTTP + D-Glucose 1-phosphate <=> Diphosphate + dTDP-glucose (R02328, EC 2.7.7.24). Catalysed by glucose-1-phosphate thymidylyltransferase: PNA2_1061; UDP-N-acetylglucosamine diphosphorylase / glucose-1-phosphate thymidylyltransferase / UDP-N-acetylgalactosamine diphosphorylase / glucosamine-1-phosphate N-acetyltransferase / galactosamine-1-phosphate N-acetyltransferase: PNA2_0881.
  Phenylpyruvate <=> L-Phenylalanine. L-Phenylalanine + 2-Oxoglutarate <=> Phenylpyruvate + L-Glutamate (R00694, EC 2.6.1.1, 2.6.1.9). Catalysed by aspartate aminotransferase: PNA2_1412; histidinol-phosphate aminotransferase: PNA2_0999.
  S-Farnesyl protein <=> Protein C-terminal S-farnesyl-L-cysteine. S-Farnesyl protein + H2O <=> Protein C-terminal S-farnesyl-L-cysteine + Peptide (R09845, EC 3.4.24.84). Catalysed by STE24 endopeptidase: PNA2_1717.
  Malonyl-CoA <=> Dodecanoyl-[acyl-carrier protein]. Malonyl-CoA + Acetyl-CoA <=> Dodecanoyl-[acyl-carrier protein] (R11671). Catalysed by 3-oxoacyl-[acyl-carrier protein] reductase: PNA2_0408, PNA2_0804, PNA2_0931.
  L-Aspartate <=> Oxaloacetate. L-Aspartate + 2-Oxoglutarate <=> Oxaloacetate + L-Glutamate (R00355, EC 2.6.1.1). Catalysed by aspartate aminotransferase: PNA2_1412.
  Glycerone phosphate <=> sn-Glycerol 1-phosphate. sn-Glycerol 1-phosphate + NAD+ <=> Glycerone phosphate + NADH + H+ (R05679, EC 1.1.1.261). Catalysed by glycerol-1-phosphate dehydrogenase [NAD(P)+]: PNA2_0061.
  sn-Glycerol 1-phosphate <=> 3-(O-Geranylgeranyl)-sn-glycerol 1-phosphate. Geranylgeranyl diphosphate + sn-Glycerol 1-phosphate <=> Diphosphate + 3-(O-Geranylgeranyl)-sn-glycerol 1-phosphate (R04158, EC 2.5.1.41). Catalysed by phosphoglycerol geranylgeranyltransferase: PNA2_1786.
